AGORA2 Staphylococcus aureus subsp aureus HO 5096 0412: Tryptophan metabolism
Organism: Staphylococcus aureus subsp aureus HO 5096 0412
9 reactions and 14 genes.

1. Acetyl Coenzyme A C-Acetyltransferase (ACACT1r), EC 2.3.1.9
   2 Acetyl-CoA <=> Acetoacetyl-CoA + CoA  (cytosol)
   Genes: (SAEMRSA15_RS01655 or SAEMRSA15_RS02760 or SAEMRSA15_RS01005) or (SAEMRSA15_RS01655 or SAEMRSA15_RS02760)

2. anthranilate synthase (ANS), EC 4.1.3.27
   chorismate + L-glutamine => anthranilate + L-glutamate + H+ + Pyruvate  (cytosol)
   Genes: 1074252.3.1232_1.peg or 1074252.3.1233_2.peg

3. anthranilate phosphoribosyltransferase (ANPRT), EC 2.4.2.18
   anthranilate + 5-Phospho-alpha-D-ribose 1-diphosphate => Diphosphate + N-(5-Phospho-D-ribosyl)anthranilate  (cytosol)
   Genes: 1074252.3.1234_5.peg

4. phosphoribosylanthranilate isomerase (PRAI), EC 5.3.1.24
   N-(5-Phospho-D-ribosyl)anthranilate <=> 1-(2-Carboxyphenylamino)-1-deoxy-D-ribulose 5-phosphate  (cytosol)
   Genes: 1074252.3.1236_6.peg

5. indole-3-glycerol-phosphate synthase (IGPS), EC 4.1.1.48
   1-(2-Carboxyphenylamino)-1-deoxy-D-ribulose 5-phosphate + H+ => C-(3-Indolyl)-glycerol 3-phosphate + CO2 + H2O  (cytosol)
   Genes: 1074252.3.1235_9.peg

6. tryptophan synthase (indoleglycerol phosphate) (TRPS1), EC 4.2.1.20
   C-(3-Indolyl)-glycerol 3-phosphate + L-serine => Glyceraldehyde 3-phosphate + H2O + L-tryptophan  (cytosol)
   Genes: 1074252.3.1237_11.peg or 1074252.3.1238_10.peg

7. (1S,2R)-1-C-(indol-3-yl)glycerol 3-phosphate (TRPS3r), EC 4.2.1.20
   C-(3-Indolyl)-glycerol 3-phosphate <=> Glyceraldehyde 3-phosphate + Indole  (cytosol)
   Genes: SAEMRSA15_RS06580 and SAEMRSA15_RS06575

8. tryptophan synthase (indole) (TRPS2), EC 4.2.1.122, 4.2.1.20
   Indole + L-serine => H2O + L-tryptophan  (cytosol)
   Genes: SAEMRSA15_RS06580 and SAEMRSA15_RS06575

9. anthranilate synthase 2 (ANS2), EC 4.1.3.27
   chorismate + Ammonium => anthranilate + H2O + H+ + Pyruvate  (cytosol)
   Genes: SAEMRSA15_RS06555 and SAEMRSA15_RS06550

Genes: SAEMRSA15_RS01655, SAEMRSA15_RS02760, SAEMRSA15_RS01005, 1074252.3.1234_5.peg, 1074252.3.1232_1.peg, 1074252.3.1233_2.peg, SAEMRSA15_RS06555, SAEMRSA15_RS06550, 1074252.3.1235_9.peg, 1074252.3.1236_6.peg, 1074252.3.1237_11.peg, 1074252.3.1238_10.peg, SAEMRSA15_RS06580, SAEMRSA15_RS06575